Citric Acid Cycle in Weissella paramesenteroides ATCC 33313
Subsystem of EMBL GEMs Weissella paramesenteroides ATCC 33313, a genome-scale metabolic model of Weissella paramesenteroides ATCC 33313. It holds 5 reactions and 2 genes.
The model file names no subsystems; reactions are grouped by the subsystem or pathway that their identifiers have in BiGG, VMH, KEGG or MetaCyc, so a group may be only a fragment of its pathway.

1. Oxoglutarate dehydrogenase (dihydrolipoamide S-succinyltransferase) (AKGDb), EC 2.3.1.61
   CoA + S Succinyldihydrolipoamide => Succinyl-CoA + Dihydrolipoamide  (cytosol)

2. Succinyl-CoA synthetase (ADP-forming) (SUCOAS), EC 6.2.1.5
   ATP + CoA + Succinate <=> ADP + Phosphate + Succinyl-CoA  (cytosol)

3. Malate dehydrogenase (MDH), EC 1.1.1.37
   L-Malate + NAD+ <=> H+ + NADH + Oxaloacetate  (cytosol)
   Genes: WP_002828651.1

4. 2 oxoglutarate decarboxylase (OXGDC), EC 4.1.1.71
   2-Oxoglutarate + H+ => CO2 + Succinic semialdehyde  (cytosol)
   Genes: WP_002827769.1

5. Succinate dehydrogenase (SUCD1), EC 1.3.5.1
   FADH2 + Fumarate => FAD + Succinate  (cytosol)